One subsystem of AGORA2 Escherichia coli KTE162, a genome-scale metabolic model of Escherichia coli KTE162, version 2.01: 9 reactions and 9 genes.

1. 1-Phosphatidyl-1D-Myo-Inositol-3, 4-Bisphosphate 4-Phosphohydrolase, EC 3.1.3.66
   H2O + 1-phosphatidyl-1D-myo-inositol 3,4-bisphosphate(5-) → 1-phosphatidyl-1D-myo-inositol 3-phosphate(3-) + phosphate  (cytosol)
   Genes: A31I_RS00515
   Rhea 17196; KEGG R07299

2. Inositol-1, 4, 5-Trisphosphate 3-Kinase
   ATP + 1D-myo-inositol 1,4,5-trisphosphate(6-) → ADP + H+ + 1D-myo-inositol 1,3,4,5-tetrakisphosphate(8-)  (cytosol)
   Genes: A31I_RS17650 or WP_000570547.1
   MetaNetX MNXR101564

3. Myo-Inositol 1-Phosphatase, EC 3.1.3.25
   H2O + 1D-myo-inositol 1-phosphate(2-) → myo-inositol + phosphate  (cytosol)
   Genes: A31I_RS09415
   Rhea 27673; KEGG R01185; MetaNetX MNXR101570

4. Inositol-3, 4-Bisphosphate 4-Phosphatase, EC 3.1.3.66
   H2O + 1D-myo-Inositol 3,4-bisphosphate → 1D-myo-inositol 3-phosphate(2-) + phosphate  (cytosol)
   Genes: A31I_RS00515
   MetaNetX MNXR100776

5. Myo-Inositol 3-Phosphatase, EC 3.1.3.25
   H2O + 1D-myo-inositol 3-phosphate(2-) → myo-inositol + phosphate  (cytosol)
   Genes: A31I_RS09415
   Rhea 30742; KEGG R01187; MetaNetX MNXR101574

6. Myo-Inositol 4-Phosphatase, EC 3.1.3.25
   H2O + 1D-myo-inositol 4-phosphate(2-) → myo-inositol + phosphate  (cytosol)
   Genes: A31I_RS09415
   Rhea 30738; KEGG R01186; MetaNetX MNXR101579

7. myo-Inositol-hexakisphosphate 6-phosphohydrolase
   H2O + myo-inositol hexakisphosphate(12-) ⇌ myo-inositol 1,3,4,5,6-pentakisphosphate(10-) + phosphate  (cytosol)
   Genes: WP_001132956.1 or A31I_RS22595

8. Phosphatidylinositol-3,4,5-trisphosphate 3-phosphohydrolase
   H2O + 1-phosphatidyl-1D-myo-inositol 3,4,5-trisphosphate(7-) ⇌ phosphatidylinositol 4,5-bisphosphate + phosphate  (cytosol)
   Genes: WP_000491480.1

9. ATP:1-phosphatidyl-1D-myo-inositol-4-phosphate 5-phosphotransferase
   ATP + 1-phosphatidyl-1D-myo-inositol 4-phosphate(3-) ⇌ ADP + H+ + phosphatidylinositol 4,5-bisphosphate  (cytosol)
   Genes: WP_000818618.1 or WP_000193393.1

Subsystem: Inositol phosphate metabolism